The Consensus Genome-Scale Metabolic Model of Yeast (hongzhonglu/digital_cell_course): Glycerolipid metabolism (part 1 of 2)
Organism: Saccharomyces cerevisiae S288C
191 reactions and 25 genes.

1. alcohol dehydrogenase (glycerol, NADP), EC 1.1.1.-, 1.1.1.21
   D-glyceraldehyde + H+ + NADPH → glycerol + NADP(+)  (cytoplasm)
   Genes: YPR1 or GRE3
   Evidence: PMID 12210903
   KEGG R01041; MetaNetX MNXR95711

2. dihydroxyacetone kinase, EC 2.7.1.28, 2.7.1.29
   ATP + glycerone → ADP + dihydroxyacetone phosphate + H+  (cytoplasm)
   Genes: DAK2 or DAK1
   KEGG R01011; MetaNetX MNXR97361

3. glycerol-3-phosphatase, EC 3.1.3.21
   glycerol 3-phosphate + H2O → glycerol + phosphate  (cytoplasm)
   Genes: GPP2 or GPP1
   KEGG R00841; MetaNetX MNXR99894

4. glycerol-3-phosphate acyltransferase (16:0), ER membrane, EC 2.3.1.15, 2.3.1.42
   2 H+ + palmitoyl-CoA + glycerol 3-phosphate → CoA + 1-acyl-sn-glycerol 3-phosphate (16:0)  (endoplasmic reticulum membrane)
   Genes: SCT1 or GPT2
   Evidence: PMID 22345606
   Note: model.S(1281,1000) curated (PR #222)

5. 1-acyl-sn-glycerol-3-phosphate acyltransferase (1-16:0, 2-16:1), ER membrane, EC 2.3.1.23, 2.3.1.51
   palmitoleoyl-CoA(4-) + 1-acyl-sn-glycerol 3-phosphate (16:0) → CoA + phosphatidate (1-16:0, 2-16:1)  (endoplasmic reticulum membrane)
   Genes: ALE1
   Evidence: PMID 22345606

6. 1-acyl-sn-glycerol-3-phosphate acyltransferase (1-16:0, 2-18:1), ER membrane, EC 2.3.1.23, 2.3.1.51
   oleoyl-CoA + 1-acyl-sn-glycerol 3-phosphate (16:0) → CoA + phosphatidate (1-16:0, 2-18:1)  (endoplasmic reticulum membrane)
   Genes: SLC1 or ALE1
   Evidence: PMID 22345606

7. glycerol-3-phosphate acyltransferase (16:1), ER membrane, EC 2.3.1.15, 2.3.1.42
   2 H+ + palmitoleoyl-CoA(4-) + glycerol 3-phosphate → CoA + 1-acyl-sn-glycerol 3-phosphate (16:1)  (endoplasmic reticulum membrane)
   Genes: SCT1 or GPT2
   Evidence: PMID 22345606
   Note: model.S(1281,1001) curated (PR #222)

8. 1-acyl-sn-glycerol-3-phosphate acyltransferase (1-16:1, 2-16:1), ER membrane, EC 2.3.1.23, 2.3.1.51
   palmitoleoyl-CoA(4-) + 1-acyl-sn-glycerol 3-phosphate (16:1) → CoA + phosphatidate (1-16:1, 2-16:1)  (endoplasmic reticulum membrane)
   Genes: ALE1
   Evidence: PMID 22345606

9. PA phosphatase (1-16:1, 2-16:1), ER membrane, EC 3.1.3.4
   H2O + phosphatidate (1-16:1, 2-16:1) → 2 H+ + phosphate + diglyceride (1-16:1, 2-16:1)  (endoplasmic reticulum membrane)
   Genes: PAH1
   Evidence: PMID 22345606
   Note: model.S(1281,1038) curated (PR #222)

10. diacylglycerol acyltransferase (1-16:1, 2-16:1, 3-16:0), ER membrane, EC 2.3.1.20, 2.3.1.22, 2.3.1.26
   palmitoyl-CoA + diglyceride (1-16:1, 2-16:1) → CoA + triglyceride (1-16:1, 2-16:1, 3-16:0)  (endoplasmic reticulum membrane)
   Genes: ARE1 or ARE2 or DGA1
   Evidence: PMID 22345606

11. diacylglycerol acyltransferase (1-16:1, 2-16:1, 3-16:1), ER membrane, EC 2.3.1.20, 2.3.1.22, 2.3.1.26
   palmitoleoyl-CoA(4-) + diglyceride (1-16:1, 2-16:1) → CoA + triglyceride (1-16:1, 2-16:1, 3-16:1)  (endoplasmic reticulum membrane)
   Genes: ARE1 or ARE2 or DGA1
   Evidence: PMID 22345606

12. diacylglycerol acyltransferase (1-16:1, 2-16:1, 3-18:0), ER membrane, EC 2.3.1.20, 2.3.1.22, 2.3.1.26
   stearoyl-CoA + diglyceride (1-16:1, 2-16:1) → CoA + triglyceride (1-16:1, 2-16:1, 3-18:0)  (endoplasmic reticulum membrane)
   Genes: ARE1 or ARE2 or DGA1
   Evidence: PMID 22345606

13. diacylglycerol acyltransferase (1-16:1, 2-16:1, 3-18:1), ER membrane, EC 2.3.1.20, 2.3.1.22, 2.3.1.26
   oleoyl-CoA + diglyceride (1-16:1, 2-16:1) → CoA + triglyceride (1-16:1, 2-16:1, 3-18:1)  (endoplasmic reticulum membrane)
   Genes: ARE1 or ARE2 or DGA1
   Evidence: PMID 22345606

14. 1-acyl-sn-glycerol-3-phosphate acyltransferase (1-16:1, 2-18:1), ER membrane, EC 2.3.1.23, 2.3.1.51
   oleoyl-CoA + 1-acyl-sn-glycerol 3-phosphate (16:1) → CoA + phosphatidate (1-16:1, 2-18:1)  (endoplasmic reticulum membrane)
   Genes: SLC1 or ALE1
   Evidence: PMID 22345606

15. glycerol-3-phosphate acyltransferase (18:0), ER membrane, EC 2.3.1.15, 2.3.1.42
   2 H+ + stearoyl-CoA + glycerol 3-phosphate → CoA + 1-acyl-sn-glycerol 3-phosphate (18:0)  (endoplasmic reticulum membrane)
   Genes: GPT2
   Evidence: PMID 22345606
   Note: model.S(1281,1002) curated (PR #222)

16. 1-acyl-sn-glycerol-3-phosphate acyltransferase (1-18:0, 2-16:1), ER membrane, EC 2.3.1.23, 2.3.1.51
   palmitoleoyl-CoA(4-) + 1-acyl-sn-glycerol 3-phosphate (18:0) → CoA + phosphatidate (1-18:0, 2-16:1)  (endoplasmic reticulum membrane)
   Genes: ALE1
   Evidence: PMID 22345606

17. 1-acyl-sn-glycerol-3-phosphate acyltransferase (1-18:0, 2-18:1), ER membrane, EC 2.3.1.23, 2.3.1.51
   oleoyl-CoA + 1-acyl-sn-glycerol 3-phosphate (18:0) → CoA + phosphatidate (1-18:0, 2-18:1)  (endoplasmic reticulum membrane)
   Genes: SLC1 or ALE1
   Evidence: PMID 22345606

18. glycerol-3-phosphate acyltransferase (18:1), ER membrane, EC 2.3.1.15, 2.3.1.42
   2 H+ + oleoyl-CoA + glycerol 3-phosphate → CoA + 1-acyl-sn-glycerol 3-phosphate (18:1)  (endoplasmic reticulum membrane)
   Genes: GPT2
   Evidence: PMID 22345606
   Note: model.S(1281,1003) curated (PR #222)

19. 1-acyl-sn-glycerol-3-phosphate acyltransferase (1-18:1, 2-18:1), ER membrane, EC 2.3.1.23, 2.3.1.51
   oleoyl-CoA + 1-acyl-sn-glycerol 3-phosphate (18:1) → CoA + phosphatidate (1-18:1, 2-18:1)  (endoplasmic reticulum membrane)
   Genes: SLC1 or ALE1
   Evidence: PMID 22345606

20. dihydroxyacetone phosphate acyltransferase (16:0), ER membrane, EC 2.3.1.15, 2.3.1.42
   2 H+ + palmitoyl-CoA + dihydroxyacetone phosphate → CoA + acylglycerone phosphate (16:0)  (endoplasmic reticulum membrane)
   Genes: SCT1 or GPT2
   Evidence: PMID 22345606
   Note: model.S(1281,1004) curated (PR #222)

21. dihydroxyacetone phosphate acyltransferase (16:1), ER membrane, EC 2.3.1.15, 2.3.1.42
   2 H+ + palmitoleoyl-CoA(4-) + dihydroxyacetone phosphate → CoA + acylglycerone phosphate (16:1)  (endoplasmic reticulum membrane)
   Genes: SCT1 or GPT2
   Evidence: PMID 22345606
   Note: model.S(1281,1005) curated (PR #222)

22. dihydroxyacetone phosphate acyltransferase (18:0), ER membrane, EC 2.3.1.15, 2.3.1.42
   2 H+ + stearoyl-CoA + dihydroxyacetone phosphate → CoA + acylglycerone phosphate (18:0)  (endoplasmic reticulum membrane)
   Genes: GPT2
   Evidence: PMID 22345606
   Note: model.S(1281,1006) curated (PR #222)

23. dihydroxyacetone phosphate acyltransferase (18:1), ER membrane, EC 2.3.1.15, 2.3.1.42
   2 H+ + oleoyl-CoA + dihydroxyacetone phosphate → CoA + acylglycerone phosphate (18:1)  (endoplasmic reticulum membrane)
   Genes: GPT2
   Evidence: PMID 22345606
   Note: model.S(1281,1007) curated (PR #222)

24. glycerol-3-phosphate acyltransferase (16:0), lipid particle, EC 2.3.1.15, 2.3.1.42
   glycerol 3-phosphate [lipid particle] + 2 H+ [endoplasmic reticulum membrane] + palmitoyl-CoA [lipid particle] → CoA [lipid particle] + 1-acyl-sn-glycerol 3-phosphate (16:0) [lipid particle]
   Genes: GPT2
   Evidence: PMID 22345606
   Note: model.S(1281,1008) curated (PR #222)

25. 1-acyl-sn-glycerol-3-phosphate acyltransferase (1-16:0, 2-18:1), lipid particle, EC 2.3.1.51, 3.1.1.3
   oleoyl-CoA + 1-acyl-sn-glycerol 3-phosphate (16:0) → CoA + phosphatidate (1-16:0, 2-18:1)  (lipid particle)
   Genes: SLC1 or TGL4 or TGL5
   Evidence: PMID 22345606

26. glycerol-3-phosphate acyltransferase (16:1), lipid particle, EC 2.3.1.15, 2.3.1.42
   glycerol 3-phosphate [lipid particle] + 2 H+ [endoplasmic reticulum membrane] + palmitoleoyl-CoA(4-) [lipid particle] → CoA [lipid particle] + 1-acyl-sn-glycerol 3-phosphate (16:1) [lipid particle]
   Genes: GPT2
   Evidence: PMID 22345606
   Note: model.S(1281,1009) curated (PR #222)

27. 1-acyl-sn-glycerol-3-phosphate acyltransferase (1-16:1, 2-18:1), lipid particle, EC 2.3.1.51, 3.1.1.3
   oleoyl-CoA + 1-acyl-sn-glycerol 3-phosphate (16:1) → CoA + phosphatidate (1-16:1, 2-18:1)  (lipid particle)
   Genes: SLC1 or TGL4 or TGL5
   Evidence: PMID 22345606

28. glycerol-3-phosphate acyltransferase (18:0), lipid particle, EC 2.3.1.15, 2.3.1.42
   glycerol 3-phosphate [lipid particle] + 2 H+ [endoplasmic reticulum membrane] + stearoyl-CoA [lipid particle] → CoA [lipid particle] + 1-acyl-sn-glycerol 3-phosphate (18:0) [lipid particle]
   Genes: GPT2
   Evidence: PMID 22345606
   Note: model.S(1281,1010) curated (PR #222)

29. 1-acyl-sn-glycerol-3-phosphate acyltransferase (1-18:0, 2-18:1), lipid particle, EC 2.3.1.51, 3.1.1.3
   oleoyl-CoA + 1-acyl-sn-glycerol 3-phosphate (18:0) → CoA + phosphatidate (1-18:0, 2-18:1)  (lipid particle)
   Genes: SLC1 or TGL4 or TGL5
   Evidence: PMID 22345606

30. glycerol-3-phosphate acyltransferase (18:1), lipid particle, EC 2.3.1.15, 2.3.1.42
   glycerol 3-phosphate [lipid particle] + 2 H+ [endoplasmic reticulum membrane] + oleoyl-CoA [lipid particle] → CoA [lipid particle] + 1-acyl-sn-glycerol 3-phosphate (18:1) [lipid particle]
   Genes: GPT2
   Evidence: PMID 22345606
   Note: model.S(1281,1011) curated (PR #222)

31. 1-acyl-sn-glycerol-3-phosphate acyltransferase (1-18:1, 2-18:1), lipid particle, EC 2.3.1.51, 3.1.1.3
   oleoyl-CoA + 1-acyl-sn-glycerol 3-phosphate (18:1) → CoA + phosphatidate (1-18:1, 2-18:1)  (lipid particle)
   Genes: SLC1 or TGL4 or TGL5
   Evidence: PMID 22345606

32. dihydroxyacetone phosphate acyltransferase (16:0), lipid particle, EC 2.3.1.15, 2.3.1.42
   dihydroxyacetone phosphate + 2 H+ + palmitoyl-CoA → CoA + acylglycerone phosphate (16:0)  (lipid particle)
   Genes: GPT2
   Evidence: PMID 22345606
   Note: model.S(605,1012) curated (PR #222)

33. dihydroxyacetone phosphate acyltransferase (16:1), lipid particle, EC 2.3.1.15, 2.3.1.42
   dihydroxyacetone phosphate + 2 H+ + palmitoleoyl-CoA(4-) → CoA + acylglycerone phosphate (16:1)  (lipid particle)
   Genes: GPT2
   Evidence: PMID 22345606
   Note: model.S(605,1013) curated (PR #222)

34. dihydroxyacetone phosphate acyltransferase (18:0), lipid particle, EC 2.3.1.15, 2.3.1.42
   dihydroxyacetone phosphate + 2 H+ + stearoyl-CoA → CoA + acylglycerone phosphate (18:0)  (lipid particle)
   Genes: GPT2
   Evidence: PMID 22345606
   Note: model.S(605,1014) curated (PR #222)

35. dihydroxyacetone phosphate acyltransferase (18:1), lipid particle, EC 2.3.1.15, 2.3.1.42
   dihydroxyacetone phosphate + 2 H+ + oleoyl-CoA → CoA + acylglycerone phosphate (18:1)  (lipid particle)
   Genes: GPT2
   Evidence: PMID 22345606
   Note: model.S(605,1015) curated (PR #222)

36. diacylglycerol acyltransferase (1-16:0, 2-16:1, 3-16:0), ER membrane, EC 2.3.1.20, 2.3.1.22, 2.3.1.26
   palmitoyl-CoA + diglyceride (1-16:0, 2-16:1) → CoA + triglyceride (1-16:0, 2-16:1, 3-16:0)  (endoplasmic reticulum membrane)
   Genes: ARE1 or ARE2 or DGA1
   Evidence: PMID 22345606

37. diacylglycerol acyltransferase (1-16:0, 2-18:1, 3-16:0), ER membrane, EC 2.3.1.20, 2.3.1.22, 2.3.1.26
   palmitoyl-CoA + diglyceride (1-16:0, 2-18:1) → CoA + triglyceride (1-16:0, 2-18:1, 3-16:0)  (endoplasmic reticulum membrane)
   Genes: ARE1 or ARE2 or DGA1
   Evidence: PMID 22345606

38. diacylglycerol acyltransferase (1-16:1, 2-18:1, 3-16:0), ER membrane, EC 2.3.1.20, 2.3.1.22, 2.3.1.26
   palmitoyl-CoA + diglyceride (1-16:1, 2-18:1) → CoA + triglyceride (1-16:1, 2-18:1, 3-16:0)  (endoplasmic reticulum membrane)
   Genes: ARE1 or ARE2 or DGA1
   Evidence: PMID 22345606

39. diacylglycerol acyltransferase (1-18:0, 2-16:1, 3-16:0), ER membrane, EC 2.3.1.20, 2.3.1.22, 2.3.1.26
   palmitoyl-CoA + diglyceride (1-18:0, 2-16:1) → CoA + triglyceride (1-18:0, 2-16:1, 3-16:0)  (endoplasmic reticulum membrane)
   Genes: ARE1 or ARE2 or DGA1
   Evidence: PMID 22345606

40. diacylglycerol acyltransferase (1-18:0, 2-18:1, 3-16:0), ER membrane, EC 2.3.1.20, 2.3.1.22, 2.3.1.26
   palmitoyl-CoA + diglyceride (1-18:0, 2-18:1) → CoA + triglyceride (1-18:0, 2-18:1, 3-16:0)  (endoplasmic reticulum membrane)
   Genes: ARE1 or ARE2 or DGA1
   Evidence: PMID 22345606

41. diacylglycerol acyltransferase (1-18:1, 2-16:1, 3-16:0), ER membrane, EC 2.3.1.20, 2.3.1.22, 2.3.1.26
   palmitoyl-CoA + diglyceride (1-18:1, 2-16:1) → CoA + triglyceride (1-18:1, 2-16:1, 3-16:0)  (endoplasmic reticulum membrane)
   Genes: ARE1 or ARE2 or DGA1
   Evidence: PMID 22345606

42. diacylglycerol acyltransferase (1-18:1, 2-18:1, 3-16:0), ER membrane, EC 2.3.1.20, 2.3.1.22, 2.3.1.26
   palmitoyl-CoA + diglyceride (1-18:1, 2-18:1) → CoA + triglyceride (1-18:1, 2-18:1, 3-16:0)  (endoplasmic reticulum membrane)
   Genes: ARE1 or ARE2 or DGA1
   Evidence: PMID 22345606

43. diacylglycerol acyltransferase (1-16:0, 2-16:1, 3-16:1), ER membrane, EC 2.3.1.20, 2.3.1.22, 2.3.1.26
   palmitoleoyl-CoA(4-) + diglyceride (1-16:0, 2-16:1) → CoA + triglyceride (1-16:0, 2-16:1, 3-16:1)  (endoplasmic reticulum membrane)
   Genes: ARE1 or ARE2 or DGA1
   Evidence: PMID 22345606

44. diacylglycerol acyltransferase (1-16:0, 2-18:1, 3-16:1), ER membrane, EC 2.3.1.20, 2.3.1.22, 2.3.1.26
   palmitoleoyl-CoA(4-) + diglyceride (1-16:0, 2-18:1) → CoA + triglyceride (1-16:0, 2-18:1, 3-16:1)  (endoplasmic reticulum membrane)
   Genes: ARE1 or ARE2 or DGA1
   Evidence: PMID 22345606

45. diacylglycerol acyltransferase (1-16:1, 2-18:1, 3-16:1), ER membrane, EC 2.3.1.20, 2.3.1.22, 2.3.1.26
   palmitoleoyl-CoA(4-) + diglyceride (1-16:1, 2-18:1) → CoA + triglyceride (1-16:1, 2-18:1, 3-16:1)  (endoplasmic reticulum membrane)
   Genes: ARE1 or ARE2 or DGA1
   Evidence: PMID 22345606

46. diacylglycerol acyltransferase (1-18:0, 2-16:1, 3-16:1), ER membrane, EC 2.3.1.20, 2.3.1.22, 2.3.1.26
   palmitoleoyl-CoA(4-) + diglyceride (1-18:0, 2-16:1) → CoA + triglyceride (1-18:0, 2-16:1, 3-16:1)  (endoplasmic reticulum membrane)
   Genes: ARE1 or ARE2 or DGA1
   Evidence: PMID 22345606

47. diacylglycerol acyltransferase (1-18:0, 2-18:1, 3-16:1), ER membrane, EC 2.3.1.20, 2.3.1.22, 2.3.1.26
   palmitoleoyl-CoA(4-) + diglyceride (1-18:0, 2-18:1) → CoA + triglyceride (1-18:0, 2-18:1, 3-16:1)  (endoplasmic reticulum membrane)
   Genes: ARE1 or ARE2 or DGA1
   Evidence: PMID 22345606

48. diacylglycerol acyltransferase (1-18:1, 2-16:1, 3-16:1), ER membrane, EC 2.3.1.20, 2.3.1.22, 2.3.1.26
   palmitoleoyl-CoA(4-) + diglyceride (1-18:1, 2-16:1) → CoA + triglyceride (1-18:1, 2-16:1, 3-16:1)  (endoplasmic reticulum membrane)
   Genes: ARE1 or ARE2 or DGA1
   Evidence: PMID 22345606

49. diacylglycerol acyltransferase (1-18:1, 2-18:1, 3-16:1), ER membrane, EC 2.3.1.20, 2.3.1.22, 2.3.1.26
   palmitoleoyl-CoA(4-) + diglyceride (1-18:1, 2-18:1) → CoA + triglyceride (1-18:1, 2-18:1, 3-16:1)  (endoplasmic reticulum membrane)
   Genes: ARE1 or ARE2 or DGA1
   Evidence: PMID 22345606

50. diacylglycerol acyltransferase (1-16:0, 2-16:1, 3-18:0), ER membrane, EC 2.3.1.20, 2.3.1.22, 2.3.1.26
   stearoyl-CoA + diglyceride (1-16:0, 2-16:1) → CoA + triglyceride (1-16:0, 2-16:1, 3-18:0)  (endoplasmic reticulum membrane)
   Genes: ARE1 or ARE2 or DGA1
   Evidence: PMID 22345606

51. diacylglycerol acyltransferase (1-16:0, 2-18:1, 3-18:0), ER membrane, EC 2.3.1.20, 2.3.1.22, 2.3.1.26
   stearoyl-CoA + diglyceride (1-16:0, 2-18:1) → CoA + triglyceride (1-16:0, 2-18:1, 3-18:0)  (endoplasmic reticulum membrane)
   Genes: ARE1 or ARE2 or DGA1
   Evidence: PMID 22345606

52. diacylglycerol acyltransferase (1-16:1, 2-18:1, 3-18:0), ER membrane, EC 2.3.1.20, 2.3.1.22, 2.3.1.26
   stearoyl-CoA + diglyceride (1-16:1, 2-18:1) → CoA + triglyceride (1-16:1, 2-18:1, 3-18:0)  (endoplasmic reticulum membrane)
   Genes: ARE1 or ARE2 or DGA1
   Evidence: PMID 22345606

53. diacylglycerol acyltransferase (1-18:0, 2-16:1, 3-18:0), ER membrane, EC 2.3.1.20, 2.3.1.22, 2.3.1.26
   stearoyl-CoA + diglyceride (1-18:0, 2-16:1) → CoA + triglyceride (1-18:0, 2-16:1, 3-18:0)  (endoplasmic reticulum membrane)
   Genes: ARE1 or ARE2 or DGA1
   Evidence: PMID 22345606

54. diacylglycerol acyltransferase (1-18:0, 2-18:1, 3-18:0), ER membrane, EC 2.3.1.20, 2.3.1.22, 2.3.1.26
   stearoyl-CoA + diglyceride (1-18:0, 2-18:1) → CoA + triglyceride (1-18:0, 2-18:1, 3-18:0)  (endoplasmic reticulum membrane)
   Genes: ARE1 or ARE2 or DGA1
   Evidence: PMID 22345606

55. diacylglycerol acyltransferase (1-18:1, 2-16:1, 3-18:0), ER membrane, EC 2.3.1.20, 2.3.1.22, 2.3.1.26
   stearoyl-CoA + diglyceride (1-18:1, 2-16:1) → CoA + triglyceride (1-18:1, 2-16:1, 3-18:0)  (endoplasmic reticulum membrane)
   Genes: ARE1 or ARE2 or DGA1
   Evidence: PMID 22345606

56. diacylglycerol acyltransferase (1-18:1, 2-18:1, 3-18:0), ER membrane, EC 2.3.1.20, 2.3.1.22, 2.3.1.26
   stearoyl-CoA + diglyceride (1-18:1, 2-18:1) → CoA + triglyceride (1-18:1, 2-18:1, 3-18:0)  (endoplasmic reticulum membrane)
   Genes: ARE1 or ARE2 or DGA1
   Evidence: PMID 22345606

57. diacylglycerol acyltransferase (1-16:0, 2-16:1, 3-18:1), ER membrane, EC 2.3.1.20, 2.3.1.22, 2.3.1.26
   oleoyl-CoA + diglyceride (1-16:0, 2-16:1) → CoA + triglyceride (1-16:0, 2-16:1, 3-18:1)  (endoplasmic reticulum membrane)
   Genes: ARE1 or ARE2 or DGA1
   Evidence: PMID 22345606

58. diacylglycerol acyltransferase (1-16:0, 2-18:1, 3-18:1), ER membrane, EC 2.3.1.20, 2.3.1.22, 2.3.1.26
   oleoyl-CoA + diglyceride (1-16:0, 2-18:1) → CoA + triglyceride (1-16:0, 2-18:1, 3-18:1)  (endoplasmic reticulum membrane)
   Genes: ARE1 or ARE2 or DGA1
   Evidence: PMID 22345606

59. diacylglycerol acyltransferase (1-16:1, 2-18:1, 3-18:1), ER membrane, EC 2.3.1.20, 2.3.1.22, 2.3.1.26
   oleoyl-CoA + diglyceride (1-16:1, 2-18:1) → CoA + triglyceride (1-16:1, 2-18:1, 3-18:1)  (endoplasmic reticulum membrane)
   Genes: ARE1 or ARE2 or DGA1
   Evidence: PMID 22345606

60. diacylglycerol acyltransferase (1-18:0, 2-16:1, 3-18:1), ER membrane, EC 2.3.1.20, 2.3.1.22, 2.3.1.26
   oleoyl-CoA + diglyceride (1-18:0, 2-16:1) → CoA + triglyceride (1-18:0, 2-16:1, 3-18:1)  (endoplasmic reticulum membrane)
   Genes: ARE1 or ARE2 or DGA1
   Evidence: PMID 22345606

61. diacylglycerol acyltransferase (1-18:0, 2-18:1, 3-18:1), ER membrane, EC 2.3.1.20, 2.3.1.22, 2.3.1.26
   oleoyl-CoA + diglyceride (1-18:0, 2-18:1) → CoA + triglyceride (1-18:0, 2-18:1, 3-18:1)  (endoplasmic reticulum membrane)
   Genes: ARE1 or ARE2 or DGA1
   Evidence: PMID 22345606

62. diacylglycerol acyltransferase (1-18:1, 2-16:1, 3-18:1), ER membrane, EC 2.3.1.20, 2.3.1.22, 2.3.1.26
   oleoyl-CoA + diglyceride (1-18:1, 2-16:1) → CoA + triglyceride (1-18:1, 2-16:1, 3-18:1)  (endoplasmic reticulum membrane)
   Genes: ARE1 or ARE2 or DGA1
   Evidence: PMID 22345606

63. diacylglycerol acyltransferase (1-18:1, 2-18:1, 3-18:1), ER membrane, EC 2.3.1.20, 2.3.1.22, 2.3.1.26
   oleoyl-CoA + diglyceride (1-18:1, 2-18:1) → CoA + triglyceride (1-18:1, 2-18:1, 3-18:1)  (endoplasmic reticulum membrane)
   Genes: ARE1 or ARE2 or DGA1
   Evidence: PMID 22345606

64. lysoPA phosphatase (16:0), cytoplasm
   H2O + 1-acyl-sn-glycerol 3-phosphate (16:0) → 2 H+ + phosphate + 1-monoglyceride (16:0)  (cytoplasm)
   Genes: PHM8
   Evidence: PMID 22345606
   Note: model.S(601,1914) curated (PR #222)

65. lysoPA phosphatase (16:1), cytoplasm
   H2O + 1-acyl-sn-glycerol 3-phosphate (16:1) → 2 H+ + phosphate + 1-monoglyceride (16:1)  (cytoplasm)
   Genes: PHM8
   Evidence: PMID 22345606
   Note: model.S(601,1915) curated (PR #222)

66. lysoPA phosphatase (18:0), cytoplasm
   H2O + 1-acyl-sn-glycerol 3-phosphate (18:0) → 2 H+ + phosphate + 1-monoglyceride (18:0)  (cytoplasm)
   Genes: PHM8
   Evidence: PMID 22345606
   Note: model.S(601,1916) curated (PR #222)

67. lysoPA phosphatase (18:1), cytoplasm
   H2O + 1-acyl-sn-glycerol 3-phosphate (18:1) → 2 H+ + phosphate + 1-monoglyceride (18:1)  (cytoplasm)
   Genes: PHM8
   Evidence: PMID 22345606
   Note: model.S(601,1917) curated (PR #222)

68. lysoPA phosphatase (16:0), vacuolar membrane, EC 3.1.3.4, 3.1.3.81
   H2O + 1-acyl-sn-glycerol 3-phosphate (16:0) → phosphate + 2 H+ + 1-monoglyceride (16:0)  (vacuolar membrane)
   Genes: DPP1
   Evidence: PMID 22345606
   Note: model.S(1658,1918) curated (PR #222)

69. lysoPA phosphatase (16:1), vacuolar membrane, EC 3.1.3.4, 3.1.3.81
   H2O + 1-acyl-sn-glycerol 3-phosphate (16:1) → phosphate + 2 H+ + 1-monoglyceride (16:1)  (vacuolar membrane)
   Genes: DPP1
   Evidence: PMID 22345606
   Note: model.S(1658,1919) curated (PR #222)

70. lysoPA phosphatase (18:0), vacuolar membrane, EC 3.1.3.4, 3.1.3.81
   H2O + 1-acyl-sn-glycerol 3-phosphate (18:0) → phosphate + 2 H+ + 1-monoglyceride (18:0)  (vacuolar membrane)
   Genes: DPP1
   Evidence: PMID 22345606
   Note: model.S(1658,1920) curated (PR #222)

71. lysoPA phosphatase (18:1), vacuolar membrane, EC 3.1.3.4, 3.1.3.81
   H2O + 1-acyl-sn-glycerol 3-phosphate (18:1) → phosphate + 2 H+ + 1-monoglyceride (18:1)  (vacuolar membrane)
   Genes: DPP1
   Evidence: PMID 22345606
   Note: model.S(1658,1921) curated (PR #222)

72. MAG lipase (1-16:0), lipid particle, EC 3.1.1.23
   H2O + 1-monoglyceride (16:0) → H+ + palmitate + glycerol  (lipid particle)
   Genes: YJU3
   Evidence: PMID 22345606

73. MAG lipase (1-16:1), lipid particle, EC 3.1.1.23
   H2O + 1-monoglyceride (16:1) → H+ + palmitoleate + glycerol  (lipid particle)
   Genes: YJU3
   Evidence: PMID 22345606

74. MAG lipase (1-18:0), lipid particle, EC 3.1.1.23
   H2O + 1-monoglyceride (18:0) → H+ + stearate + glycerol  (lipid particle)
   Genes: YJU3
   Evidence: PMID 22345606

75. MAG lipase (1-18:1), lipid particle, EC 3.1.1.23
   H2O + 1-monoglyceride (18:1) → H+ + oleate + glycerol  (lipid particle)
   Genes: YJU3
   Evidence: PMID 22345606

76. PC phospholipase A2 (1-16:0, 2-16:1), lipid particle, EC 3.1.1.3
   H2O + phosphatidylcholine (1-16:0, 2-16:1) → H+ + palmitoleate + 1-acylglycerophosphocholine (16:0)  (lipid particle)
   Genes: TGL4
   Evidence: PMID 22345606

77. PC phospholipase A2 (1-16:1, 2-16:1), lipid particle, EC 3.1.1.3
   H2O + phosphatidylcholine (1-16:1, 2-16:1) → H+ + palmitoleate + 1-acylglycerophosphocholine (16:1)  (lipid particle)
   Genes: TGL4
   Evidence: PMID 22345606

78. PC phospholipase A2 (1-18:0, 2-16:1), lipid particle, EC 3.1.1.3
   H2O + phosphatidylcholine (1-18:0, 2-16:1) → H+ + palmitoleate + 1-acylglycerophosphocholine (18:0)  (lipid particle)
   Genes: TGL4
   Evidence: PMID 22345606

79. PC phospholipase A2 (1-18:1, 2-16:1), lipid particle, EC 3.1.1.3
   H2O + phosphatidylcholine (1-18:1, 2-16:1) → H+ + palmitoleate + 1-acylglycerophosphocholine (18:1)  (lipid particle)
   Genes: TGL4
   Evidence: PMID 22345606

80. PC phospholipase A2 (1-16:0, 2-18:1), lipid particle, EC 3.1.1.3
   H2O + phosphatidylcholine (1-16:0, 2-18:1) → H+ + oleate + 1-acylglycerophosphocholine (16:0)  (lipid particle)
   Genes: TGL4
   Evidence: PMID 22345606

81. PC phospholipase A2 (1-16:1, 2-18:1), lipid particle, EC 3.1.1.3
   H2O + phosphatidylcholine (1-16:1, 2-18:1) → H+ + oleate + 1-acylglycerophosphocholine (16:1)  (lipid particle)
   Genes: TGL4
   Evidence: PMID 22345606

82. PC phospholipase A2 (1-18:0, 2-18:1), lipid particle, EC 3.1.1.3
   H2O + phosphatidylcholine (1-18:0, 2-18:1) → H+ + oleate + 1-acylglycerophosphocholine (18:0)  (lipid particle)
   Genes: TGL4
   Evidence: PMID 22345606

83. PC phospholipase A2 (1-18:1, 2-18:1), lipid particle, EC 3.1.1.3
   H2O + phosphatidylcholine (1-18:1, 2-18:1) → H+ + oleate + 1-acylglycerophosphocholine (18:1)  (lipid particle)
   Genes: TGL4
   Evidence: PMID 22345606

84. PE phospholipase A2 (1-16:0, 2-16:1), lipid particle, EC 3.1.1.3
   H2O + phosphatidylethanolamine (1-16:0, 2-16:1) → H+ + palmitoleate + 1-acylglycerophosphoethanolamine (16:0)  (lipid particle)
   Genes: TGL4
   Evidence: PMID 22345606

85. PE phospholipase A2 (1-16:1, 2-16:1), lipid particle, EC 3.1.1.3
   H2O + phosphatidylethanolamine (1-16:1, 2-16:1) → H+ + palmitoleate + 1-acylglycerophosphoethanolamine (16:1)  (lipid particle)
   Genes: TGL4
   Evidence: PMID 22345606

86. PE phospholipase A2 (1-18:0, 2-16:1), lipid particle, EC 3.1.1.3
   H2O + phosphatidylethanolamine (1-18:0, 2-16:1) → H+ + palmitoleate + 1-acylglycerophosphoethanolamine (18:0)  (lipid particle)
   Genes: TGL4
   Evidence: PMID 22345606

87. PE phospholipase A2 (1-18:1, 2-16:1), lipid particle, EC 3.1.1.3
   H2O + phosphatidylethanolamine (1-18:1, 2-16:1) → H+ + palmitoleate + 1-acylglycerophosphoethanolamine (18:1)  (lipid particle)
   Genes: TGL4
   Evidence: PMID 22345606

88. PE phospholipase A2 (1-16:0, 2-18:1), lipid particle, EC 3.1.1.3
   H2O + phosphatidylethanolamine (1-16:0, 2-18:1) → H+ + oleate + 1-acylglycerophosphoethanolamine (16:0)  (lipid particle)
   Genes: TGL4
   Evidence: PMID 22345606

89. PE phospholipase A2 (1-16:1, 2-18:1), lipid particle, EC 3.1.1.3
   H2O + phosphatidylethanolamine (1-16:1, 2-18:1) → H+ + oleate + 1-acylglycerophosphoethanolamine (16:1)  (lipid particle)
   Genes: TGL4
   Evidence: PMID 22345606

90. PE phospholipase A2 (1-18:0, 2-18:1), lipid particle, EC 3.1.1.3
   H2O + phosphatidylethanolamine (1-18:0, 2-18:1) → H+ + oleate + 1-acylglycerophosphoethanolamine (18:0)  (lipid particle)
   Genes: TGL4
   Evidence: PMID 22345606

91. PE phospholipase A2 (1-18:1, 2-18:1), lipid particle, EC 3.1.1.3
   H2O + phosphatidylethanolamine (1-18:1, 2-18:1) → H+ + oleate + 1-acylglycerophosphoethanolamine (18:1)  (lipid particle)
   Genes: TGL4
   Evidence: PMID 22345606

92. PA kinase (1-16:0, 2-16:1), Golgi membrane
   phosphatidate (1-16:0, 2-16:1) + H+ + ATP ⇌ ADP + 1,2-diacylglycerol 3-diphosphate (1-16:0, 2-16:1)  (Golgi membrane)
   Note: model.S(1640,2934) curated (PR #222)

93. PA kinase (1-16:1, 2-16:1), Golgi membrane
   phosphatidate (1-16:1, 2-16:1) + H+ + ATP ⇌ ADP + 1,2-diacylglycerol 3-diphosphate (1-16:1, 2-16:1)  (Golgi membrane)
   Note: model.S(1640,2935) curated (PR #222)